AGORA2 Streptococcus agalactiae MRI Z1 012: Pyrimidine catabolism
Organism: Streptococcus agalactiae MRI Z1 012
12 reactions and 13 genes.

1. ATP:2-deoxy-5-hydroxymethylcytidine-5-diphosphate phosphotransferase
   2-Deoxy-5-hydroxymethylcytidine-5-diphosphate + ATP ⇌ 2-Deoxy-5-hydroxymethylcytidine-5-triphosphate + ADP  (cytosol)
   Genes: WP_000438314.1

2. dCMP deaminase irreversible
   dCMP + H2O + H+ → dUMP + Ammonium  (cytosol)
   Genes: SAG0139_RS111265

3. 5-Nucleotidase (dUMP), EC 3.1.3.5, 3.1.3.89
   dUMP + H2O → Deoxyuridine + phosphate  (cytosol)
   Genes: SAG0139_RS120590

4. dCTP aminohydrolase (dUMP-forming)
   dCTP + 2 H2O → dUMP + Ammonium + Diphosphate  (cytosol)
   Genes: WP_000526762.1 or SAG0139_RS116240

5. DUTP Diphosphatase, EC 3.6.1.-, 3.6.1.23, 3.6.1.9
   dUTP + H2O → dUMP + H+ + Diphosphate  (cytosol)
   Genes: (SAG0139_RS115955 or WP_000049186.1) or (SAG0139_RS115820 or WP_000905327.1)

6. 5-Nucleotidase (UMP), EC 3.1.3.5
   H2O + UMP → phosphate + Uridine  (cytosol)
   Genes: SAG0139_RS120590

7. Pyrimidine-Nucleoside Phosphorylase (Uracil), EC 2.4.2.2, 2.4.2.3
   phosphate + Uridine ⇌ alpha-D-Ribose 1-phosphate + uracil  (cytosol)
   Genes: SAG0139_RS119755 or SAG0139_RS113290 or udp [WP_001182060.1]

8. 5-Nucleotidase (dCMP), EC 3.1.3.5, 3.1.3.89
   dCMP + H2O → Deoxycytidine + phosphate  (cytosol)
   Genes: SAG0139_RS120590

9. Deoxycytidine Deaminase, EC 3.5.4.5
   Deoxycytidine + H2O + H+ → Deoxyuridine + Ammonium  (cytosol)
   Genes: (SAG0139_RS116240 or WP_000526762.1) or SAG0139_RS113615

10. 5-Nucleotidase (CMP), EC 3.1.3.5, 3.1.3.91
   CMP + H2O → Cytidine + phosphate  (cytosol)
   Genes: SAG0139_RS120590

11. Cytidine Deaminase, EC 3.5.4.5
   Cytidine + H2O + H+ → Ammonium + Uridine  (cytosol)
   Genes: (SAG0139_RS116240 or WP_000526762.1) or SAG0139_RS113615

12. 5-Nucleotidase (dTMP), EC 3.1.3.35, 3.1.3.5, 3.1.3.89
   dTMP + H2O → phosphate + Thymidine  (cytosol)
   Genes: SAG0139_RS120590

Genes: WP_000438314.1, SAG0139_RS116240, WP_000526762.1, SAG0139_RS113615, SAG0139_RS111265, SAG0139_RS115955, WP_000049186.1, SAG0139_RS115820, WP_000905327.1, SAG0139_RS120590, SAG0139_RS119755, SAG0139_RS113290, udp